oleate beta-oxidation in an organism or community that the file does not name
Subsystem of gapseq_com (YunliEricHsieh/IMIC), a genome-scale metabolic model of an organism or community that the file does not name. It holds 88 reactions and 84 genes.
The model file names no subsystems; reactions are grouped by the subsystem or pathway that their identifiers have in BiGG, VMH, KEGG or MetaCyc, so a group may be only a fragment of its pathway.

reaction | equation | compartment | EC | gene rule | PMID
2-Methylpropanoyl-CoA:oxygen 2,3-oxidoreductase | 2 Isobutyryl-CoA-c0 + O2-c0 => 2 Methacrylyl-CoA-c0 + 2 H2O-c0 | c 8 | - | HLX50_03195 | -
3-Hydroxypropionyl-CoA hydro-lyase | Acrylyl-CoA-c0 + H2O-c0 => 3-Hydroxypropanoyl-CoA-c0 | c 8 | - | HLX50_07975 | -
3-Hydroxypropionyl-CoA hydro-lyase | 3-Hydroxypropanoyl-CoA-c0 => Acrylyl-CoA-c0 + H2O-c0 | c 8 | - | HLX50_09245 | -
(S)-2-methylbutanoyl-CoA:oxygen 2,3-oxidoreductase | 2 2-Methylbutyryl-CoA-c0 + O2-c0 => 2 Tiglyl-CoA-c0 + 2 H2O-c0 | c 8 | - | HLX50_05355 or HLX50_09775 or HLX50_10420 or HLX50_18945 or HLX50_19225 | -
Acetyl-CoA:acetyl-CoA C-acetyltransferase | 2 Acetyl-CoA-c0 => Acetoacetyl-CoA-c0 + CoA-c0 | c 8 | - | HLX50_09790 | -
Acetyl-CoA:acetyl-CoA C-acetyltransferase | Acetoacetyl-CoA-c0 + CoA-c0 => 2 Acetyl-CoA-c0 | c 8 | - | HLX50_12885 | -
acetyl-CoA:propanoyl-CoA 2-C-acetyltransferase | Acetyl-CoA-c0 + Propionyl-CoA-c0 => 2-Methylacetoacetyl-CoA-c0 + CoA-c0 | c 8 | - | HLX50_08465 or HLX50_19205 | -
acetyl-CoA:propanoyl-CoA 2-C-acetyltransferase | 2-Methylacetoacetyl-CoA-c0 + CoA-c0 => Acetyl-CoA-c0 + Propionyl-CoA-c0 | c 8 | - | HLX50_07360 | -
butanoyl-CoA:acetyl-CoA C-butanoyltransferase | Acetyl-CoA-c0 + Butyryl-CoA-c0 => 3-Oxohexanoyl-CoA-c0 + CoA-c0 | c 8 | - | HLX50_02140 or HLX50_04245 or HLX50_07185 or HLX50_08315 or HLX50_16200 | -
butanoyl-CoA:acetyl-CoA C-butanoyltransferase | 3-Oxohexanoyl-CoA-c0 + CoA-c0 => Acetyl-CoA-c0 + Butyryl-CoA-c0 | c 8 | - | HLX50_04830 | -
Octanoyl-CoA:acetyl-CoA C-acyltransferase | Octanoyl-CoA-c0 + Acetyl-CoA-c0 => 3-Oxodecanoyl-CoA-c0 + CoA-c0 | c 8 | - | HLX50_02015 or HLX50_07825 or HLX50_08110 or HLX50_14995 or HLX50_23655 | -
Octanoyl-CoA:acetyl-CoA C-acyltransferase | 3-Oxodecanoyl-CoA-c0 + CoA-c0 => Octanoyl-CoA-c0 + Acetyl-CoA-c0 | c 8 | - | HLX50_05355 or HLX50_09775 or HLX50_10420 or HLX50_18945 or HLX50_19225 | -
Octanoyl-CoA:oxygen 2-oxidoreductase | H+-c0 + Octanoyl-CoA-c0 + FAD-c0 => FADH2-c0 + (2E)-Octenoyl-CoA-c0 | c 8 | - | HLX50_05355 or HLX50_09775 or HLX50_10420 or HLX50_18945 or HLX50_19225 | -
Butanoyl-CoA:oxygen 2-oxidoreductase | Crotonyl-CoA-c0 + FADH2-c0 => H+-c0 + Butyryl-CoA-c0 + FAD-c0 | c 8 | - | HLX50_00955 | -
Palmitoyl-CoA:oxygen 2-oxidoreductase | H+-c0 + FAD-c0 + Palmitoyl-CoA-c0 => (2E)-Hexadecenoyl-CoA-c0 + FADH2-c0 | c 8 | - | HLX50_09175 | -
Octanoyl-CoA:oxygen 2-oxidoreductase | FADH2-c0 + (2E)-Octenoyl-CoA-c0 => H+-c0 + Octanoyl-CoA-c0 + FAD-c0 | c 8 | - | HLX50_07370 | -
Lauroyl-CoA:(acceptor) 2,3-oxidoreductase | H+-c0 + Lauroyl-CoA-c0 + FAD-c0 => (2E)-Dodecenoyl-CoA-c0 + FADH2-c0 | c 8 | - | HLX50_08260 | -
Lauroyl-CoA:(acceptor) 2,3-oxidoreductase | (2E)-Dodecenoyl-CoA-c0 + FADH2-c0 => H+-c0 + Lauroyl-CoA-c0 + FAD-c0 | c 8 | - | HLX50_09380 | -
Lauroyl-CoA:acetyl-CoA C-acyltransferase | Acetyl-CoA-c0 + Lauroyl-CoA-c0 => 3-Oxotetradecanoyl-CoA-c0 + CoA-c0 | c 8 | - | HLX50_21920 | -
Lauroyl-CoA:acetyl-CoA C-acyltransferase | 3-Oxotetradecanoyl-CoA-c0 + CoA-c0 => Acetyl-CoA-c0 + Lauroyl-CoA-c0 | c 8 | - | HLX50_10105 | -
myristoyl-CoA:acetylCoA C-myristoyltransferase | Acetyl-CoA-c0 + Myristoyl-CoA-c0 => 3-Oxopalmitoyl-CoA-c0 + CoA-c0 | c 8 | - | HLX50_21085 | -
myristoyl-CoA:acetylCoA C-myristoyltransferase | 3-Oxopalmitoyl-CoA-c0 + CoA-c0 => Acetyl-CoA-c0 + Myristoyl-CoA-c0 | c 8 | - | HLX50_05355 or HLX50_09775 or HLX50_10420 or HLX50_18945 or HLX50_19225 | -
Decanoyl-CoA:acetyl-CoA C-acyltransferase | Decanoyl-CoA-c0 + Acetyl-CoA-c0 => 3-Oxododecanoyl-CoA-c0 + CoA-c0 | c 8 | - | HLX50_02140 or HLX50_04245 or HLX50_07185 or HLX50_08315 or HLX50_16200 | -
Decanoyl-CoA:acetyl-CoA C-acyltransferase | 3-Oxododecanoyl-CoA-c0 + CoA-c0 => Decanoyl-CoA-c0 + Acetyl-CoA-c0 | c 8 | - | HLX50_12195 | -
Decanoyl-CoA:(acceptor) 2,3-oxidoreductase | H+-c0 + Decanoyl-CoA-c0 + FAD-c0 => (2E)-Decenoyl-CoA-c0 + FADH2-c0 | c 8 | - | HLX50_08340 | -
Decanoyl-CoA:(acceptor) 2,3-oxidoreductase | (2E)-Decenoyl-CoA-c0 + FADH2-c0 => H+-c0 + Decanoyl-CoA-c0 + FAD-c0 | c 8 | - | HLX50_05355 or HLX50_09775 or HLX50_10420 or HLX50_18945 or HLX50_19225 | -
Tetradecanoyl-CoA:(acceptor) 2,3-oxidoreductase | H+-c0 + Myristoyl-CoA-c0 + FAD-c0 => (2E)-Tetradecenoyl-CoA-c0 + FADH2-c0 | c 8 | - | HLX50_21180 | -
Tetradecanoyl-CoA:(acceptor) 2,3-oxidoreductase | (2E)-Tetradecenoyl-CoA-c0 + FADH2-c0 => H+-c0 + Myristoyl-CoA-c0 + FAD-c0 | c 8 | - | HLX50_07895 or HLX50_19220 or HLX50_21180 | -
Hexanoyl-CoA:(acceptor) 2,3-oxidoreductase | H+-c0 + Hexanoyl-CoA-c0 + FAD-c0 => (2E)-Hexenoyl-CoA-c0 + FADH2-c0 | c 8 | - | HLX50_02140 | -
Hexanoyl-CoA:(acceptor) 2,3-oxidoreductase | (2E)-Hexenoyl-CoA-c0 + FADH2-c0 => H+-c0 + Hexanoyl-CoA-c0 + FAD-c0 | c 8 | - | HLX50_06850 | -
Hexanoyl-CoA:acetyl-CoA C-acyltransferase | Hexanoyl-CoA-c0 + Acetyl-CoA-c0 => 3-Oxooctanoyl-CoA-c0 + CoA-c0 | c 8 | - | HLX50_02140 | -
Hexanoyl-CoA:acetyl-CoA C-acyltransferase | 3-Oxooctanoyl-CoA-c0 + CoA-c0 => Hexanoyl-CoA-c0 + Acetyl-CoA-c0 | c 8 | - | HLX50_07960 | -
Acyl-CoA:acetyl-CoA C-acyltransferase | Acetyl-CoA-c0 + Acyl-CoA-c0 => CoA-c0 + 3-Oxoacyl-CoA-c0 | c 8 | - | HLX50_11675 and HLX50_11670 and HLX50_22645 | -
Acyl-CoA:acetyl-CoA C-acyltransferase | CoA-c0 + 3-Oxoacyl-CoA-c0 => Acetyl-CoA-c0 + Acyl-CoA-c0 | c 8 | - | HLX50_00165 | -
R07891 | Acetyl-CoA-c0 + OPC6-CoA-c0 => CoA-c0 + 3-Oxo-OPC8-CoA-c0 | c 8 | - | HLX50_12585 | -
Butanoate:CoA ligase (AMP-forming) | ATP-c0 + Butyrate-c0 + CoA-c0 => H+-c0 + PPi-c0 + Butyryl-CoA-c0 + AMP-c0 | c 8 | - | HLX50_02140 or HLX50_04245 or HLX50_08315 | -
fatty-acid--CoA ligase (Iso-C16:1) | H+-c0 + PPi-c0 + AMP-c0 + Iso-C16-c0 => ATP-c0 + CoA-c0 + Fatty acid (Iso-C16-c0 | c 8 | - | HLX50_21315 | -
Palmitate:CoA ligase (AMP-forming) | Palmitate-c0 + ATP-c0 + CoA-c0 => H+-c0 + PPi-c0 + Palmitoyl-CoA-c0 + AMP-c0 | c 8 | - | HLX50_05355 or HLX50_09775 or HLX50_10420 or HLX50_18945 or HLX50_19225 | -
fatty-acid--CoA ligase (anteiso-C17:1) | H+-c0 + PPi-c0 + AMP-c0 + Anteiso-C17-c0 => ATP-c0 + CoA-c0 + Fatty acid (Anteiso-C17-c0 | c 8 | - | HLX50_02045 | -
FACOAL140(ISO) | ATP-c0 + CoA-c0 + fa1-c0 => PPi-c0 + AMP-c0 + fa1coa-c0 | c 8 | - | HLX50_01035 or HLX50_03260 or HLX50_03455 or HLX50_14990 or HLX50_20295 or HLX50_22670 or HLX50_20085 or HLX50_22525 | -
fatty-acid--CoA ligase (Iso-C17:1) | H+-c0 + PPi-c0 + AMP-c0 + Iso-C17-c0 => ATP-c0 + CoA-c0 + Fatty acid (Iso-C17-c0 | c 8 | - | HLX50_09390 | -
FACOAL150(anteiso) | ATP-c0 + CoA-c0 + fa4-c0 => PPi-c0 + AMP-c0 + fa4coa-c0 | c 8 | - | HLX50_01035 or HLX50_03260 or HLX50_03455 or HLX50_14990 or HLX50_20295 or HLX50_22670 or HLX50_10105 | -
FACOAL150(ISO) | ATP-c0 + CoA-c0 + fa3-c0 => PPi-c0 + AMP-c0 + fa3coa-c0 | c 8 | - | HLX50_01035 or HLX50_03260 or HLX50_03455 or HLX50_14990 or HLX50_20295 or HLX50_22670 or HLX50_10105 | -
FACOAL160(ISO) | ATP-c0 + CoA-c0 + fa6-c0 => PPi-c0 + AMP-c0 + fa6coa-c0 | c 8 | - | HLX50_01035 or HLX50_03260 or HLX50_03455 or HLX50_14990 or HLX50_20295 or HLX50_22670 or HLX50_10105 | -
FACOAL170(anteiso) | ATP-c0 + CoA-c0 + fa12-c0 => PPi-c0 + AMP-c0 + fa12coa-c0 | c 8 | - | HLX50_01035 or HLX50_03260 or HLX50_03455 or HLX50_14990 or HLX50_20295 or HLX50_22670 or HLX50_10105 | -
FACOAL170(ISO) | ATP-c0 + CoA-c0 + fa11-c0 => PPi-c0 + AMP-c0 + fa11coa-c0 | c 8 | - | HLX50_01035 or HLX50_03260 or HLX50_03455 or HLX50_14990 or HLX50_20295 or HLX50_22670 or HLX50_10105 | -
acyl-coenzyme A ligase | ATP-c0 + Myristic acid-c0 + CoA-c0 => H+-c0 + PPi-c0 + Myristoyl-CoA-c0 + AMP-c0 | c 8 | - | HLX50_00875 | -
R05506 | H+-c0 + Acetyl-CoA-c0 + Benzoyl-CoA-c0 => CoA-c0 + Benzoyl acetyl-CoA-c0 | c 8 | - | HLX50_04270 or HLX50_22380 | -
acetyl-CoA C-acyltransferase, putative / 3-ketoacyl-CoA thiolase, putative | 3alpha,7alpha-Dihydroxy-5beta-24-oxocholestanoyl-CoA-c0 + CoA-c0 => Propionyl-CoA-c0 + Chenodeoxyglycocholoyl-CoA-c0 | c 8 | - | HLX50_08530 or HLX50_11260 or HLX50_17800 | -
R05506 | CoA-c0 + Benzoyl acetyl-CoA-c0 => H+-c0 + Acetyl-CoA-c0 + Benzoyl-CoA-c0 | c 8 | - | - | -
R07895 | Acetyl-CoA-c0 + OPC4-CoA-c0 => CoA-c0 + 3-Oxo-OPC6-CoA-c0 | c 8 | - | (HLX50_12185 or HLX50_20740) and HLX50_12190 | -
7-methyl-3-oxo-6-octenoyl-CoA:acetyl-CoA C-acyltransferase | CoA-c0 + 7-Methyl-3-oxo-6-octenoyl-CoA-c0 => Acetyl-CoA-c0 + 5-Methylhex-4-enoyl-CoA-c0 | c 8 | - | HLX50_07270 | -
R07899 | Acetyl-CoA-c0 + (+)-7-Isojasmonic acid CoA-c0 => CoA-c0 + 3-Oxo-OPC4-CoA-c0 | c 8 | - | HLX50_04980 or HLX50_15330 or HLX50_16180 | -
3-methylcrotonyl-CoA:acetyl-CoA C-acyltransferase | CoA-c0 + 5-Methyl-3-oxo-4-hexenoyl-CoA-c0 => H+-c0 + Acetyl-CoA-c0 + Dimethylacryloyl-CoA-c0 | c 8 | - | HLX50_07270 | -
R07937 | Acetyl-CoA-c0 + (4Z,7Z,10Z,13Z,16Z,19Z)-Docosahexaenoyl-CoA-c0 => CoA-c0 + (6Z,9Z,12Z,15Z,18Z,21Z)-3-Oxotetracosahexa-6,9,12,15,18,21-enoyl-CoA-c0 | c 8 | - | HLX50_07270 | -
fatty-acid-CoA ligase (decanoate transport via vectoral Co-A coupling) | ATP-c0 [c 8] + CoA-c0 [c 8] + H+-e0 [extracellular space] + Decanoate-e0 [extracellular space] => 2 H+-c0 [c 8] + Decanoyl-CoA-c0 [c 8] + PPi-c0 [c 8] + AMP-c0 [c 8] | several | - | HLX50_10900 | -
3-methylcrotonyl-CoA:acetyl-CoA C-acyltransferase | H+-c0 + Acetyl-CoA-c0 + Dimethylacryloyl-CoA-c0 => CoA-c0 + 5-Methyl-3-oxo-4-hexenoyl-CoA-c0 | c 8 | - | HLX50_04290 | -
fatty-acid-CoA ligase (dodecanoate transport via vectoral Co-A coupling) | ATP-c0 [c 8] + CoA-c0 [c 8] + H+-e0 [extracellular space] + ddca-e0 [extracellular space] => 2 H+-c0 [c 8] + PPi-c0 [c 8] + Lauroyl-CoA-c0 [c 8] + AMP-c0 [c 8] | several | - | HLX50_00170 | -
fatty-acid-CoA ligase (tetradecanoate transport via vectoral Co-A coupling) | ATP-c0 [c 8] + CoA-c0 [c 8] + H+-e0 [extracellular space] + Myristic acid-e0 [extracellular space] => 2 H+-c0 [c 8] + PPi-c0 [c 8] + Myristoyl-CoA-c0 [c 8] + AMP-c0 [c 8] | several | - | HLX50_12195 | -
fatty-acid-CoA ligase (tetradecenoate transport via vectoral Co-A coupling) | ATP-c0 [c 8] + CoA-c0 [c 8] + H+-e0 [extracellular space] + tetradecenoate-e0 [extracellular space] => H+-c0 [c 8] + PPi-c0 [c 8] + AMP-c0 [c 8] + Tetradecenoyl-CoA-c0 [c 8] | several | - | HLX50_09545 | -
fatty-acid-CoA ligase (hexadecanoate transport via vectoral Co-A coupling) | ATP-c0 [c 8] + CoA-c0 [c 8] + H+-e0 [extracellular space] + Palmitate-e0 [extracellular space] => 2 H+-c0 [c 8] + PPi-c0 [c 8] + Palmitoyl-CoA-c0 [c 8] + AMP-c0 [c 8] | several | - | HLX50_12035 | -
fatty-acid-CoA ligase (hexadecenoate transport via vectoral Co-A coupling) | ATP-c0 [c 8] + CoA-c0 [c 8] + H+-e0 [extracellular space] + hexadecenoate-e0 [extracellular space] => H+-c0 [c 8] + PPi-c0 [c 8] + Hexadecenoyl-CoA-c0 [c 8] + AMP-c0 [c 8] | several | - | HLX50_07235 | -
fatty-acid-CoA ligase (octadecanoate transport via vectoral Co-A coupling) | ATP-c0 [c 8] + CoA-c0 [c 8] + H+-e0 [extracellular space] + ocdca-e0 [extracellular space] => 2 H+-c0 [c 8] + PPi-c0 [c 8] + strcoa-c0 [c 8] + AMP-c0 [c 8] | several | - | HLX50_12750 or HLX50_12775 | -
fatty-acid-CoA ligase (octadecenoate transport via vectoral Co-A coupling) | ATP-c0 [c 8] + CoA-c0 [c 8] + H+-e0 [extracellular space] + octadecenoate-e0 [extracellular space] => H+-c0 [c 8] + PPi-c0 [c 8] + 2 Oleoyl-CoA-c0 [c 8] + AMP-c0 [c 8] | several | - | HLX50_12750 or HLX50_12775 | -
fatty-acid-CoA ligase (hexanoate transport via vectoral Co-A coupling) | ATP-c0 [c 8] + CoA-c0 [c 8] + H+-e0 [extracellular space] + Hexanoate-e0 [extracellular space] => 2 H+-c0 [c 8] + PPi-c0 [c 8] + Hexanoyl-CoA-c0 [c 8] + AMP-c0 [c 8] | several | - | HLX50_19340 | -
fatty-acid-CoA ligase (octanoate transport via vectoral Co-A coupling) | ATP-c0 [c 8] + CoA-c0 [c 8] + H+-e0 [extracellular space] + octanoate-e0 [extracellular space] => 2 H+-c0 [c 8] + Octanoyl-CoA-c0 [c 8] + PPi-c0 [c 8] + AMP-c0 [c 8] | several | - | HLX50_06835 | -
3-ketoacyl-CoA thiolase | 3-Oxostearoyl-CoA-c0 + CoA-c0 => H+-c0 + Acetyl-CoA-c0 + Palmitoyl-CoA-c0 | c 8 | - | - | -
R07953 | Acetyl-CoA-c0 + (4Z,7Z,10Z,13Z,16Z)-Docosapentaenoyl-CoA-c0 => CoA-c0 + (6Z,9Z,12Z,15Z,18Z)-3-Oxotetracosapenta-6,9,12,15,18-enoyl-CoA-c0 | c 8 | - | HLX50_07270 | -
octanoyl-CoA ligase | ATP-c0 + CoA-c0 + octanoate-c0 => H+-c0 + Octanoyl-CoA-c0 + PPi-c0 + AMP-c0 | c 8 | - | HLX50_05355 or HLX50_09775 or HLX50_10420 or HLX50_18945 or HLX50_19225 | -
fatty-acid--CoA ligase (octadecynoate) | ATP-c0 + octadecynoate-c0 + CoA-c0 => PPi-c0 + AMP-c0 + Octadecynoyl-CoA-c0 | c 8 | - | HLX50_05355 or HLX50_09775 or HLX50_10420 or HLX50_18945 or HLX50_19225 | -
acyl-coenzyme A ligase | ocdca-c0 + ATP-c0 + CoA-c0 => H+-c0 + PPi-c0 + strcoa-c0 + AMP-c0 | c 8 | - | HLX50_05355 or HLX50_09775 or HLX50_10420 or HLX50_18945 or HLX50_19225 | -
acyl-coenzyme A ligase | ATP-c0 + ddca-c0 + CoA-c0 => H+-c0 + PPi-c0 + Lauroyl-CoA-c0 + AMP-c0 | c 8 | - | HLX50_05355 or HLX50_09775 or HLX50_10420 or HLX50_18945 or HLX50_19225 | -
RXN-13614.c | Decanoate-c0 + ATP-c0 + CoA-c0 => H+-c0 + Decanoyl-CoA-c0 + PPi-c0 + AMP-c0 | c 8 | - | HLX50_05355 or HLX50_09775 or HLX50_10420 or HLX50_18945 or HLX50_19225 | -
fatty-acid--CoA ligase (Iso-C16:1) | ATP-c0 + CoA-c0 + Fatty acid (Iso-C16-c0 => H+-c0 + PPi-c0 + AMP-c0 + Iso-C16-c0 | c 8 | - | HLX50_07270 | -
fatty-acid--CoA ligase (anteiso-C17:1) | ATP-c0 + CoA-c0 + Fatty acid (Anteiso-C17-c0 => H+-c0 + PPi-c0 + AMP-c0 + Anteiso-C17-c0 | c 8 | - | HLX50_07270 | -
fatty-acid--CoA ligase (Iso-C17:1) | ATP-c0 + CoA-c0 + Fatty acid (Iso-C17-c0 => H+-c0 + PPi-c0 + AMP-c0 + Iso-C17-c0 | c 8 | - | HLX50_07270 | -
fatty-acid--CoA ligase (Iso-C14:0) | ATP-c0 + CoA-c0 + fa1-c0 => PPi-c0 + AMP-c0 + Iso-C14-c0 | c 8 | - | HLX50_10455 | -
fatty-acid--CoA ligase (anteiso-C15:0) | ATP-c0 + CoA-c0 + fa4-c0 => PPi-c0 + AMP-c0 + Anteiso-C15-c0 | c 8 | - | HLX50_22555 | -
fatty-acid--CoA ligase (Iso-C15:0) | ATP-c0 + CoA-c0 + fa3-c0 => PPi-c0 + AMP-c0 + Iso-C15-c0 | c 8 | - | HLX50_21030 | -
fatty-acid--CoA ligase (Iso-C16:0) | ATP-c0 + CoA-c0 + fa6-c0 => PPi-c0 + AMP-c0 + Iso-C16-c0 | c 8 | - | HLX50_08245 | -
fatty-acid--CoA ligase (Iso-C17:0) | ATP-c0 + CoA-c0 + fa11-c0 => PPi-c0 + AMP-c0 + Iso-C17-c0 | c 8 | - | HLX50_04185 or HLX50_19545 | -
RXN-9644.c | Oleate-c0 + ATP-c0 + CoA-c0 => H+-c0 + PPi-c0 + 2 Oleoyl-CoA-c0 + AMP-c0 | c 8 | - | HLX50_09390 | -
R07891 | CoA-c0 + 3-Oxo-OPC8-CoA-c0 => Acetyl-CoA-c0 + OPC6-CoA-c0 | c 8 | - | HLX50_04290 | -
7-methyl-3-oxo-6-octenoyl-CoA:acetyl-CoA C-acyltransferase | Acetyl-CoA-c0 + 5-Methylhex-4-enoyl-CoA-c0 => CoA-c0 + 7-Methyl-3-oxo-6-octenoyl-CoA-c0 | c 8 | - | HLX50_04290 | -
R07895 | CoA-c0 + 3-Oxo-OPC6-CoA-c0 => Acetyl-CoA-c0 + OPC4-CoA-c0 | c 8 | - | HLX50_04290 | -
R07899 | CoA-c0 + 3-Oxo-OPC4-CoA-c0 => Acetyl-CoA-c0 + (+)-7-Isojasmonic acid CoA-c0 | c 8 | - | HLX50_04290 | -
R07937 | CoA-c0 + (6Z,9Z,12Z,15Z,18Z,21Z)-3-Oxotetracosahexa-6,9,12,15,18,21-enoyl-CoA-c0 => Acetyl-CoA-c0 + (4Z,7Z,10Z,13Z,16Z,19Z)-Docosahexaenoyl-CoA-c0 | c 8 | - | HLX50_04290 | -
R07953 | CoA-c0 + (6Z,9Z,12Z,15Z,18Z)-3-Oxotetracosapenta-6,9,12,15,18-enoyl-CoA-c0 => Acetyl-CoA-c0 + (4Z,7Z,10Z,13Z,16Z)-Docosapentaenoyl-CoA-c0 | c 8 | - | HLX50_04290 | -